Phenylalanine metabolism in Bacteroides sp. D22
Subsystem of AGORA 1.03 Bacteroides sp. D22, a genome-scale metabolic model of Bacteroides sp. D22. It holds 11 reactions and 11 genes.

1. 3-deoxy-D-arabino-heptulosonate 7-phosphate synthetase, EC 2.5.1.54
   D-Erythrose 4-phosphate + H2O + Phosphoenolpyruvate -> 2-Dehydro-3-deoxy-D-arabino-heptonate 7-phosphate + phosphate  (cytosol)
   Genes: 585544.3.peg.671

2. 3-dehydroquinate synthase, EC 4.2.3.4
   2-Dehydro-3-deoxy-D-arabino-heptonate 7-phosphate -> 3-Dehydroquinate + phosphate  (cytosol)
   Genes: 585544.3.peg.712

3. 3-dehydroquinate dehydratase, irreversible, EC 4.2.1.10
   3-Dehydroquinate -> 3-Dehydroshikimate + H2O  (cytosol)
   Genes: 585544.3.peg.396

4. shikimate dehydrogenase, EC 1.1.1.25, 1.1.1.282
   3-Dehydroshikimate + H+ + NADPH <-> NADP+ + Shikimate  (cytosol)
   Genes: 585544.3.peg.2683

5. shikimate kinase, EC 2.7.1.71
   ATP + Shikimate -> ADP + H+ + Shikimate 5-phosphate  (cytosol)
   Genes: 585544.3.peg.957

6. 3-phosphoshikimate 1-carboxyvinyltransferase, EC 2.5.1.19
   Phosphoenolpyruvate + Shikimate 5-phosphate <-> 5-O-(1-Carboxyvinyl)-3-phosphoshikimate + phosphate  (cytosol)
   Genes: 585544.3.peg.4148

7. chorismate synthase, EC 4.2.3.5
   5-O-(1-Carboxyvinyl)-3-phosphoshikimate -> chorismate + phosphate  (cytosol)
   Genes: 585544.3.peg.234

8. chorismate mutase, EC 5.4.99.5
   chorismate -> Prephenate  (cytosol)
   Genes: 585544.3.peg.671

9. L-arogenate:2-oxoglutarate aminotransferase
   L-Arogenate + Oxaloacetate <-> L-aspartate(1-) + Prephenate  (cytosol)
   Genes: 585544.3.peg.672

10. prephenate dehydratase, EC 4.2.1.51, 4.2.1.91
   H+ + Prephenate -> CO2 + H2O + keto-phenylpyruvate  (cytosol)
   Genes: 585544.3.peg.673

11. Phenylalanine Transaminase, EC 2.6.1.1, 2.6.1.5, 2.6.1.57
   2-Oxoglutarate + L-phenylalanine <-> L-glutamate(1-) + keto-phenylpyruvate  (cytosol)
   Genes: 585544.3.peg.927 or 585544.3.peg.4217